One subsystem of EMBL GEMs Paraclostridium bifermentans ATCC 638, a genome-scale metabolic model of Paraclostridium bifermentans ATCC 638: 96 reactions and 12 genes.
The model file names no subsystems; reactions are grouped by the subsystem or pathway that their identifiers have in BiGG, VMH, KEGG or MetaCyc, so a group may be only a fragment of its pathway.

1. Acyl-(acyl carrier protein):phosphate acyltransferase (C14:1)
   H+ + Phosphate + Cis-tetradec-7-enoyl-[acyl-carrier protein] (n-C14:1) → Acyl carrier protein + Tetradecanoyl-phosphate (n-C14:1)  (cytosol)

2. Acyl-phosphate:glycerol-3-phosphate acyltransferase (C14:1)
   Glycerol 3-phosphate + Tetradecanoyl-phosphate (n-C14:1) → 1-tetradec-7-enoyl-sn-glycerol 3-phosphate + H+ + Phosphate  (cytosol)
   Genes: plsY

3. 1-tetradec-7-enoyl-sn-glycerol 3-phosphate O-acyltransferase (n-C14:1), EC 2.3.1.51
   1-tetradec-7-enoyl-sn-glycerol 3-phosphate + Cis-tetradec-7-enoyl-[acyl-carrier protein] (n-C14:1) → Acyl carrier protein + 1,2-ditetradec-7-enoyl-sn-glycerol 3-phosphate  (cytosol)
   Genes: KXZ80_RS07965

4. CDP-diacylglycerol synthetase (n-C14:1), EC 2.7.7.41
   CTP + H+ + 1,2-ditetradec-7-enoyl-sn-glycerol 3-phosphate → CDP-1,2-ditetradec-7-enoylglycerol + Diphosphate  (cytosol)
   Genes: KXZ80_RS11275

5. Phosphatidylglycerol synthase (n-C14:1)
   CDP-1,2-ditetradec-7-enoylglycerol + Glycerol 3-phosphate → CMP + H+ + Phosphatidylglycerophosphate (ditetradec-7-enoyl, n-C14:1)  (cytosol)
   Genes: pgsA

6. Phosphatidylglycerol phosphate phosphatase (n-C14:1)
   H2O + Phosphatidylglycerophosphate (ditetradec-7-enoyl, n-C14:1) → Phosphatidylglycerol (ditetradec-7-enoyl, n-C14:1) + Phosphate  (cytosol)

7. Diacylglycerol kinase (n-C12:0)
   1,2-Diacyl-sn-glycerol (didodecanoyl, n-C12:0) + ATP → ADP + H+ + 1,2-didodecanoyl-sn-glycerol 3-phosphate  (cytosol)
   Genes: KXZ80_RS03650

8. CDP-diacylglycerol synthetase (n-C12:0), EC 2.7.7.41
   CTP + H+ + 1,2-didodecanoyl-sn-glycerol 3-phosphate → CDP-1,2-didodecanoylglycerol + Diphosphate  (cytosol)
   Genes: KXZ80_RS11275 or KXZ80_RS04350

9. Phosphatidylglycerol synthase (n-C12:0), EC 2.7.8.5
   CDP-1,2-didodecanoylglycerol + Glycerol 3-phosphate → CMP + H+ + Phosphatidylglycerophosphate (didodecanoyl, n-C12:0)  (cytosol)
   Genes: pgsA

10. Phosphatidylglycerol phosphate phosphatase (n-C14:0), EC 3.1.3.27
   H2O + Phosphatidylglycerophosphate (didodecanoyl, n-C12:0) → Phosphatidylglycerol (didodecanoyl, n-C12:0) + Phosphate  (cytosol)

11. Diacylglycerol kinase (n-C14:0)
   1,2-Diacyl-sn-glycerol (ditetradecanoyl, n-C14:0) + ATP → ADP + H+ + 1,2-ditetradecanoyl-sn-glycerol 3-phosphate  (cytosol)
   Genes: KXZ80_RS03650

12. CDP-diacylglycerol synthetase (n-C14:0), EC 2.7.7.41
   CTP + H+ + 1,2-ditetradecanoyl-sn-glycerol 3-phosphate → CDP-1,2-ditetradecanoylglycerol + Diphosphate  (cytosol)
   Genes: KXZ80_RS11275 or KXZ80_RS04350

13. Phosphatidylglycerol synthase (n-C14:0)
   CDP-1,2-ditetradecanoylglycerol + Glycerol 3-phosphate → CMP + H+ + Phosphatidylglycerophosphate (ditetradecanoyl, n-C14:0)  (cytosol)
   Genes: pgsA

14. Phosphatidylglycerol phosphate phosphatase (n-C14:0)
   H2O + Phosphatidylglycerophosphate (ditetradecanoyl, n-C14:0) → Phosphatidylglycerol (ditetradecanoyl, n-C14:0) + Phosphate  (cytosol)

15. Diacylglycerol kinase (n-C16:0), EC 2.7.1.107
   1,2-Diacyl-sn-glycerol (dihexadecanoyl, n-C16:0) + ATP → ADP + H+ + 1,2-dihexadecanoyl-sn-glycerol 3-phosphate  (cytosol)
   Genes: KXZ80_RS03650

16. CDP-diacylglycerol synthetase (n-C16:0), EC 2.7.7.41
   CTP + H+ + 1,2-dihexadecanoyl-sn-glycerol 3-phosphate → CDP-1,2-dihexadecanoylglycerol + Diphosphate  (cytosol)
   Genes: KXZ80_RS11275 or KXZ80_RS04350

17. Phosphatidylglycerol synthase (n-C16:0), EC 2.7.8.5
   CDP-1,2-dihexadecanoylglycerol + Glycerol 3-phosphate → CMP + H+ + Phosphatidylglycerophosphate (dihexadecanoyl, n-C16:0)  (cytosol)
   Genes: pgsA

18. Phosphatidylglycerol phosphate phosphatase (n-C16:0), EC 3.1.3.27
   H2O + Phosphatidylglycerophosphate (dihexadecanoyl, n-C16:0) → Phosphatidylglycerol (dihexadecanoyl, n-C16:0) + Phosphate  (cytosol)

19. Phosphatidylserine syntase (n-C16:0), EC 2.7.8.8
   CDP-1,2-dihexadecanoylglycerol + L-Serine → CMP + H+ + Phosphatidylserine (dihexadecanoyl, n-C16:0)  (cytosol)

20. Phosphatidylserine decarboxylase (n-C16:0), EC 4.1.1.65
   H+ + Phosphatidylserine (dihexadecanoyl, n-C16:0) → CO2 + Phosphatidylethanolamine (dihexadecanoyl, n-C16:0)  (cytosol)

21. Diacylglycerol kinase (n-C16:1)
   1,2-Diacyl-sn-glycerol (dihexadec-9-enoyl, n-C16:1) + ATP → ADP + H+ + 1,2-dihexadec-9-enoyl-sn-glycerol 3-phosphate  (cytosol)
   Genes: KXZ80_RS03650

22. CDP-diacylglycerol synthetase (n-C16:1), EC 2.7.7.41
   CTP + H+ + 1,2-dihexadec-9-enoyl-sn-glycerol 3-phosphate → CDP-1,2-dihexadec-9-enoylglycerol + Diphosphate  (cytosol)
   Genes: KXZ80_RS11275 or KXZ80_RS04350

23. Phosphatidylglycerol synthase (n-C16:1), EC 2.7.8.5
   CDP-1,2-dihexadec-9-enoylglycerol + Glycerol 3-phosphate → CMP + H+ + Phosphatidylglycerophosphate (dihexadec-9-enoyl, n-C16:1)  (cytosol)
   Genes: pgsA

24. Phosphatidylglycerol phosphate phosphatase (n-C16:1), EC 3.1.3.27
   H2O + Phosphatidylglycerophosphate (dihexadec-9-enoyl, n-C16:1) → Phosphatidylglycerol (dihexadec-9-enoyl, n-C16:1) + Phosphate  (cytosol)

25. Phosphatidylserine syntase (n-C16:1), EC 2.7.8.8
   CDP-1,2-dihexadec-9-enoylglycerol + L-Serine → CMP + H+ + Phosphatidylserine (dihexadec-9-enoyl, n-C16:1)  (cytosol)

26. Phosphatidylserine decarboxylase (n-C16:1), EC 4.1.1.65
   H+ + Phosphatidylserine (dihexadec-9-enoyl, n-C16:1) → CO2 + Phosphatidylethanolamine (dihexadec-9enoyl, n-C16:1)  (cytosol)

27. Diacylglycerol kinase (n-C18:0)
   1,2-Diacyl-sn-glycerol (dioctadecanoyl, n-C18:0) + ATP → ADP + H+ + 1,2-dioctadecanoyl-sn-glycerol 3-phosphate  (cytosol)
   Genes: KXZ80_RS03650

28. CDP-diacylglycerol synthetase (n-C18:0), EC 2.7.7.41
   CTP + H+ + 1,2-dioctadecanoyl-sn-glycerol 3-phosphate → CDP-1,2-dioctadecanoylglycerol + Diphosphate  (cytosol)
   Genes: KXZ80_RS11275 or KXZ80_RS04350

29. Phosphatidylglycerol synthase (n-C18:0), EC 2.7.8.5
   CDP-1,2-dioctadecanoylglycerol + Glycerol 3-phosphate → CMP + H+ + Phosphatidylglycerophosphate (dioctadecanoyl, n-C18:0)  (cytosol)
   Genes: pgsA

30. Phosphatidylglycerol phosphate phosphatase (n-C18:0), EC 3.1.3.27
   H2O + Phosphatidylglycerophosphate (dioctadecanoyl, n-C18:0) → Phosphatidylglycerol (dioctadecanoyl, n-C18:0) + Phosphate  (cytosol)

31. Phosphatidylserine syntase (n-C18:0), EC 2.7.8.8
   CDP-1,2-dioctadecanoylglycerol + L-Serine → CMP + H+ + Phosphatidylserine (dioctadecanoyl, n-C18:0)  (cytosol)

32. Phosphatidylserine decarboxylase (n-C18:0), EC 4.1.1.65
   H+ + Phosphatidylserine (dioctadecanoyl, n-C18:0) → CO2 + Phosphatidylethanolamine (dioctadecanoyl, n-C18:0)  (cytosol)

33. Diacylglycerol kinase (n-C18:1)
   1,2-Diacyl-sn-glycerol (dioctadec-11-enoyl, n-C18:1) + ATP → ADP + H+ + 1,2-dioctadec-11-enoyl-sn-glycerol 3-phosphate  (cytosol)
   Genes: KXZ80_RS03650

34. CDP-diacylglycerol synthetase (n-C18:1), EC 2.7.7.41
   CTP + H+ + 1,2-dioctadec-11-enoyl-sn-glycerol 3-phosphate → CDP-1,2-dioctadec-11-enoylglycerol + Diphosphate  (cytosol)
   Genes: KXZ80_RS11275 or KXZ80_RS04350

35. Phosphatidylglycerol synthase (n-C18:1), EC 2.7.8.5
   CDP-1,2-dioctadec-11-enoylglycerol + Glycerol 3-phosphate → CMP + H+ + Phosphatidylglycerophosphate (dioctadec-11-enoyl, n-C18:1)  (cytosol)
   Genes: pgsA

36. Phosphatidylglycerol phosphate phosphatase (n-C18:1), EC 3.1.3.27
   H2O + Phosphatidylglycerophosphate (dioctadec-11-enoyl, n-C18:1) → Phosphatidylglycerol (dioctadec-11-enoyl, n-C18:1) + Phosphate  (cytosol)

37. Lysophospholipase L2 (2-acylglycerophosphoethanolamine, n-C16:0), EC 3.1.1.5
   2-Acyl-sn-glycero-3-phosphoethanolamine (n-C16:0) + H2O → Sn-Glycero-3-phosphoethanolamine + H+ + Hexadecanoate (n-C16:0)  (cytosol)
   Genes: KXZ80_RS08860

38. Glycerophosphodiester phosphodiesterase (Glycerophosphoethanolamine), EC 3.1.4.46
   Sn-Glycero-3-phosphoethanolamine + H2O → Ethanolamine + Glycerol 3-phosphate + H+  (cytosol)
   Genes: KXZ80_RS14380

39. Glycerol-3-phosphate acyltransferase (C12:0), EC 2.3.1.15
   Dodecanoyl-ACP (n-C12:0ACP) + Glycerol 3-phosphate → 1-dodecanoyl-sn-glycerol 3-phosphate + Acyl carrier protein  (cytosol)
   Genes: plsX

40. 1-tetradecanoyl-sn-glycerol 3-phosphate O-acyltransferase (n-C12:0), EC 2.3.1.51
   1-dodecanoyl-sn-glycerol 3-phosphate + Dodecanoyl-ACP (n-C12:0ACP) → Acyl carrier protein + 1,2-didodecanoyl-sn-glycerol 3-phosphate  (cytosol)
   Genes: KXZ80_RS07965 or KXZ80_RS07795

41. Glycerol-3-phosphate acyltransferase (C14:0), EC 2.3.1.15
   Glycerol 3-phosphate + Myristoyl-ACP (n-C14:0ACP) → 1-tetradecanoyl-sn-glycerol 3-phosphate + Acyl carrier protein  (cytosol)
   Genes: plsX

42. 1-tetradecanoyl-sn-glycerol 3-phosphate O-acyltransferase (n-C14:0), EC 2.3.1.51
   1-tetradecanoyl-sn-glycerol 3-phosphate + Myristoyl-ACP (n-C14:0ACP) → Acyl carrier protein + 1,2-ditetradecanoyl-sn-glycerol 3-phosphate  (cytosol)
   Genes: KXZ80_RS07965 or KXZ80_RS07795

43. Glycerol-3-phosphate acyltransferase (C16:0), EC 2.3.1.15
   Glycerol 3-phosphate + Palmitoyl-ACP (n-C16:0ACP) → 1-hexadecanoyl-sn-glycerol 3-phosphate + Acyl carrier protein  (cytosol)
   Genes: plsX

44. 1-hexadecanoyl-sn-glycerol 3-phosphate O-acyltransferase (n-C16:0), EC 2.3.1.51
   1-hexadecanoyl-sn-glycerol 3-phosphate + Palmitoyl-ACP (n-C16:0ACP) → Acyl carrier protein + 1,2-dihexadecanoyl-sn-glycerol 3-phosphate  (cytosol)
   Genes: KXZ80_RS07965 or KXZ80_RS07795

45. Glycerol-3-phosphate acyltransferase (C16:1), EC 2.3.1.15
   Glycerol 3-phosphate + Cis-hexadec-9-enoyl-[acyl-carrier protein] (n-C16:1) → 1-hexadec-9-enoyl-sn-glycerol 3-phosphate + Acyl carrier protein  (cytosol)
   Genes: plsX

46. 1-hexadec-7-enoyl-sn-glycerol 3-phosphate O-acyltransferase (n-C16:1), EC 2.3.1.51
   1-hexadec-9-enoyl-sn-glycerol 3-phosphate + Cis-hexadec-9-enoyl-[acyl-carrier protein] (n-C16:1) → Acyl carrier protein + 1,2-dihexadec-9-enoyl-sn-glycerol 3-phosphate  (cytosol)
   Genes: KXZ80_RS07965 or KXZ80_RS07795

47. Glycerol-3-phosphate acyltransferase (C18:0), EC 2.3.1.15
   Glycerol 3-phosphate + Octadecanoyl-ACP (n-C18:0ACP) → 1-octadecanoyl-sn-glycerol 3-phosphate + Acyl carrier protein  (cytosol)
   Genes: plsX

48. 1-octadecanoyl-sn-glycerol 3-phosphate O-acyltransferase (n-C18:0), EC 2.3.1.51
   1-octadecanoyl-sn-glycerol 3-phosphate + Octadecanoyl-ACP (n-C18:0ACP) → Acyl carrier protein + 1,2-dioctadecanoyl-sn-glycerol 3-phosphate  (cytosol)
   Genes: KXZ80_RS07965 or KXZ80_RS07795

49. Glycerol-3-phosphate acyltransferase (C18:1), EC 2.3.1.15
   Glycerol 3-phosphate + Cis-octadec-11-enoyl-[acyl-carrier protein] (n-C18:1) → 1-octadec-11-enoyl-sn-glycerol 3-phosphate + Acyl carrier protein  (cytosol)
   Genes: plsX

50. 1-octadec-7-enoyl-sn-glycerol 3-phosphate O-acyltransferase (n-C18:1), EC 2.3.1.51
   1-octadec-11-enoyl-sn-glycerol 3-phosphate + Cis-octadec-11-enoyl-[acyl-carrier protein] (n-C18:1) → Acyl carrier protein + 1,2-dioctadec-11-enoyl-sn-glycerol 3-phosphate  (cytosol)
   Genes: KXZ80_RS07965 or KXZ80_RS07795

51. Glycerol-3-phosphate dehydrogenase (NAD), EC 1.1.1.94
   Glycerol 3-phosphate + NAD+ ⇌ Dihydroxyacetone phosphate + H+ + NADH  (cytosol)
   Genes: KXZ80_RS06780 or KXZ80_RS13030

52. 2-acyl-glycerophospho-ethanolamine acyltransferase (n-C16:0), EC 2.3.1.40
   2-Acyl-sn-glycero-3-phosphoethanolamine (n-C16:0) + ATP + Hexadecanoate (n-C16:0) → AMP + Phosphatidylethanolamine (dihexadecanoyl, n-C16:0) + Diphosphate  (cytosol)

53. Lysophospholipase L2 (2-acylglycerophosphoethanolamine, n-C16:1)
   2-Acyl-sn-glycero-3-phosphoethanolamine (n-C16:1) + H2O → Sn-Glycero-3-phosphoethanolamine + H+ + Hexadecenoate (n-C16:1)  (cytosol)

54. Lysophospholipase L2 (2-acylglycerophosphoethanolamine, n-C18:0), EC 3.1.1.5
   2-Acyl-sn-glycero-3-phosphoethanolamine (n-C18:0) + H2O → Sn-Glycero-3-phosphoethanolamine + H+ + Octadecanoate (n-C18:0)  (cytosol)
   Genes: KXZ80_RS08860

55. 2-acyl-glycerophospho-ethanolamine acyltransferase (n-C18:0), EC 2.3.1.40
   2-Acyl-sn-glycero-3-phosphoethanolamine (n-C18:0) + ATP + Octadecanoate (n-C18:0) → AMP + Phosphatidylethanolamine (dioctadecanoyl, n-C18:0) + Diphosphate  (cytosol)

56. Lysophospholipase L2 (2-acylglycerophosphoglycerol, n-C12:0)
   2-Acyl-sn-glycero-3-phosphoglycerol (n-C12:0) + H2O → Dodecanoate (n-C12:0) + Glycerophosphoglycerol + H+  (cytosol)

57. 2-acyl-glycerophospho-ethanolamine acyltransferase (n-C12:0)
   2-Acyl-sn-glycero-3-phosphoethanolamine (n-C12:0) + ATP + Dodecanoate (n-C12:0) → AMP + Phosphatidylethanolamine (didodecanoyl, n-C12:0) + Diphosphate  (cytosol)

58. Glycerophosphodiester phosphodiesterase (Glycerophosphoglycerol), EC 3.1.4.46
   Glycerophosphoglycerol + H2O → Glycerol + Glycerol 3-phosphate + H+  (cytosol)
   Genes: KXZ80_RS14380

59. Lysophospholipase L2 (2-acylglycerophosphoglycerol, n-C14:0)
   2-Acyl-sn-glycero-3-phosphoglycerol (n-C14:0) + H2O → Glycerophosphoglycerol + H+ + Tetradecanoate (n-C14:0)  (cytosol)

60. 2-acyl-glycerophospho-ethanolamine acyltransferase (n-C14:0)
   2-Acyl-sn-glycero-3-phosphoethanolamine (n-C14:0) + ATP + Tetradecanoate (n-C14:0) → AMP + Phosphatidylethanolamine (ditetradecanoyl, n-C14:0) + Diphosphate  (cytosol)

61. Lysophospholipase L2 (2-acylglycerophosphoglycerol, n-C14:1)
   2-Acyl-sn-glycero-3-phosphoglycerol (n-C14:1) + H2O → Glycerophosphoglycerol + H+ + Tetradecenoate (n-C14:1)  (cytosol)

62. Lysophospholipase L2 (2-acylglycerophosphoglycerol, n-C18:1)
   2-Acyl-sn-glycero-3-phosphoglycerol (n-C18:1) + H2O → Glycerophosphoglycerol + H+ + Octadecenoate (n-C18:1)  (cytosol)

63. 2-acyl-glycerophospho-ethanolamine acyltransferase (n-C18:1)
   2-Acyl-sn-glycero-3-phosphoethanolamine (n-C18:1) + ATP + Octadecenoate (n-C18:1) → AMP + Phosphatidylethanolamine (dioctadec-11-enoyl, n-C18:1) + Diphosphate  (cytosol)

64. Phosphatidylglycerol phosphate phosphatase (periplasm, n-C14:0), EC 3.1.3.27
   H2O + Phosphatidylglycerophosphate (didodecanoyl, n-C12:0) → Phosphatidylglycerol (didodecanoyl, n-C12:0) + Phosphate  (periplasm)

65. Cardiolipin synthase (periplasmic, n-C12:0)
   2 Phosphatidylglycerol (didodecanoyl, n-C12:0) ⇌ Cardiolipin (tetradodecanoyl, n-C12:0) + Glycerol  (periplasm)

66. Cardiolipin hydrolase (periplasm, n-C12:0)
   Cardiolipin (tetradodecanoyl, n-C12:0) + H2O → H+ + 1,2-didodecanoyl-sn-glycerol 3-phosphate + Phosphatidylglycerol (didodecanoyl, n-C12:0)  (periplasm)

67. Phosphatidate phosphatase (periplasmic, n-C12:0)
   H2O + 1,2-didodecanoyl-sn-glycerol 3-phosphate → 1,2-Diacyl-sn-glycerol (didodecanoyl, n-C12:0) + Phosphate  (periplasm)

68. Phospholipase A1 (phosphatidylglycerol, n-C12:0) (periplasm)
   H2O + Phosphatidylglycerol (didodecanoyl, n-C12:0) → 2-Acyl-sn-glycero-3-phosphoglycerol (n-C12:0) + Dodecanoate (n-C12:0) + H+  (periplasm)

69. Cardiolipin synthase (periplasmic, n-C14:0)
   2 Phosphatidylglycerol (ditetradecanoyl, n-C14:0) ⇌ Cardiolipin (tetratetradecanoyl, n-C14:0) + Glycerol  (periplasm)

70. Cardiolipin hydrolase (periplasm, n-C14:0)
   Cardiolipin (tetratetradecanoyl, n-C14:0) + H2O → H+ + 1,2-ditetradecanoyl-sn-glycerol 3-phosphate + Phosphatidylglycerol (ditetradecanoyl, n-C14:0)  (periplasm)

71. Phosphatidate phosphatase (periplasmic, n-C14:0)
   H2O + 1,2-ditetradecanoyl-sn-glycerol 3-phosphate → 1,2-Diacyl-sn-glycerol (ditetradecanoyl, n-C14:0) + Phosphate  (periplasm)

72. Phospholipase A1 (phosphatidylglycerol, n-C14:0) (periplasm)
   H2O + Phosphatidylglycerol (ditetradecanoyl, n-C14:0) → 2-Acyl-sn-glycero-3-phosphoglycerol (n-C14:0) + H+ + Tetradecanoate (n-C14:0)  (periplasm)

73. Cardiolipin synthase (periplasmic, n-C16:0)
   2 Phosphatidylglycerol (dihexadecanoyl, n-C16:0) ⇌ Cardiolipin (tetrahexadecanoyl, n-C16:0) + Glycerol  (periplasm)

74. Cardiolipin hydrolase (periplasm, n-C16:0)
   Cardiolipin (tetrahexadecanoyl, n-C16:0) + H2O → H+ + 1,2-dihexadecanoyl-sn-glycerol 3-phosphate + Phosphatidylglycerol (dihexadecanoyl, n-C16:0)  (periplasm)

75. Phosphatidate phosphatase (periplasmic, n-C16:0), EC 3.1.3.4
   H2O + 1,2-dihexadecanoyl-sn-glycerol 3-phosphate → 1,2-Diacyl-sn-glycerol (dihexadecanoyl, n-C16:0) + Phosphate  (periplasm)

76. Cardiolipin synthase (periplasmic, n-C16:1)
   2 Phosphatidylglycerol (dihexadec-9-enoyl, n-C16:1) ⇌ Cardiolipin (tetrahexadec-9-enoyl, n-C16:1) + Glycerol  (periplasm)

77. Cardiolipin hydrolase (periplasm, n-C16:1)
   Cardiolipin (tetrahexadec-9-enoyl, n-C16:1) + H2O → H+ + 1,2-dihexadec-9-enoyl-sn-glycerol 3-phosphate + Phosphatidylglycerol (dihexadec-9-enoyl, n-C16:1)  (periplasm)

78. Phosphatidate phosphatase (periplasmic, n-C16:1)
   H2O + 1,2-dihexadec-9-enoyl-sn-glycerol 3-phosphate → 1,2-Diacyl-sn-glycerol (dihexadec-9-enoyl, n-C16:1) + Phosphate  (periplasm)

79. Cardiolipin synthase (periplasmic, n-C18:0)
   2 Phosphatidylglycerol (dioctadecanoyl, n-C18:0) ⇌ Cardiolipin (tetraoctadecanoyl, n-C18:0) + Glycerol  (periplasm)

80. Cardiolipin hydrolase (periplasm, n-C18:0)
   Cardiolipin (tetraoctadecanoyl, n-C18:0) + H2O → H+ + 1,2-dioctadecanoyl-sn-glycerol 3-phosphate + Phosphatidylglycerol (dioctadecanoyl, n-C18:0)  (periplasm)

81. Phosphatidate phosphatase (periplasmic, n-C18:0)
   H2O + 1,2-dioctadecanoyl-sn-glycerol 3-phosphate → 1,2-Diacyl-sn-glycerol (dioctadecanoyl, n-C18:0) + Phosphate  (periplasm)

82. Cardiolipin synthase (periplasmic, n-C18:1)
   2 Phosphatidylglycerol (dioctadec-11-enoyl, n-C18:1) ⇌ Cardiolipin (tetraoctadec-11-enoyl, n-C18:1) + Glycerol  (periplasm)

83. Cardiolipin hydrolase (periplasm, n-C18:1)
   Cardiolipin (tetraoctadec-11-enoyl, n-C18:1) + H2O → H+ + 1,2-dioctadec-11-enoyl-sn-glycerol 3-phosphate + Phosphatidylglycerol (dioctadec-11-enoyl, n-C18:1)  (periplasm)

84. Phosphatidate phosphatase (periplasmic, n-C18:1)
   H2O + 1,2-dioctadec-11-enoyl-sn-glycerol 3-phosphate → 1,2-Diacyl-sn-glycerol (dioctadec-11-enoyl, n-C18:1) + Phosphate  (periplasm)

85. Phospholipase A1 (phosphatidylglycerol, n-C18:1) (periplasm)
   H2O + Phosphatidylglycerol (dioctadec-11-enoyl, n-C18:1) → 2-Acyl-sn-glycero-3-phosphoglycerol (n-C18:1) + H+ + Octadecenoate (n-C18:1)  (periplasm)

86. Phosphatidylglycerol phosphate phosphatase (periplasm, n-C14:0)
   H2O + Phosphatidylglycerophosphate (ditetradecanoyl, n-C14:0) → Phosphatidylglycerol (ditetradecanoyl, n-C14:0) + Phosphate  (periplasm)

87. Phosphatidylglycerol phosphate phosphatase (periplasm, n-C16:1), EC 3.1.3.27
   H2O + Phosphatidylglycerophosphate (dihexadec-9-enoyl, n-C16:1) → Phosphatidylglycerol (dihexadec-9-enoyl, n-C16:1) + Phosphate  (periplasm)

88. Phosphatidylglycerol phosphate phosphatase (periplasm, n-C18:0), EC 3.1.3.27
   H2O + Phosphatidylglycerophosphate (dioctadecanoyl, n-C18:0) → Phosphatidylglycerol (dioctadecanoyl, n-C18:0) + Phosphate  (periplasm)

89. Phosphatidylglycerol phosphate phosphatase (periplasm, n-C18:1), EC 3.1.3.27
   H2O + Phosphatidylglycerophosphate (dioctadec-11-enoyl, n-C18:1) → Phosphatidylglycerol (dioctadec-11-enoyl, n-C18:1) + Phosphate  (periplasm)

90. Phospholipase A1 (phosphatidylethanolamine, n-C12:0) (periplasm)
   H2O + Phosphatidylethanolamine (didodecanoyl, n-C12:0) → 2-Acyl-sn-glycero-3-phosphoethanolamine (n-C12:0) + Dodecanoate (n-C12:0) + H+  (periplasm)

91. Phospholipase A1 (phosphatidylethanolamine, n-C14:0) (periplasm)
   H2O + Phosphatidylethanolamine (ditetradecanoyl, n-C14:0) → 2-Acyl-sn-glycero-3-phosphoethanolamine (n-C14:0) + H+ + Tetradecanoate (n-C14:0)  (periplasm)

92. Phospholipase A1 (phosphatidylethanolamine, n-C16:0) (periplasm), EC 3.1.1.32
   H2O + Phosphatidylethanolamine (dihexadecanoyl, n-C16:0) → 2-Acyl-sn-glycero-3-phosphoethanolamine (n-C16:0) + H+ + Hexadecanoate (n-C16:0)  (periplasm)

93. Phospholipase A1 (phosphatidylethanolamine, n-C16:1) (periplasm)
   H2O + Phosphatidylethanolamine (dihexadec-9enoyl, n-C16:1) → 2-Acyl-sn-glycero-3-phosphoethanolamine (n-C16:1) + H+ + Hexadecenoate (n-C16:1)  (periplasm)

94. Phospholipase A1 (phosphatidylethanolamine, n-C18:0) (periplasm), EC 3.1.1.32
   H2O + Phosphatidylethanolamine (dioctadecanoyl, n-C18:0) → 2-Acyl-sn-glycero-3-phosphoethanolamine (n-C18:0) + H+ + Octadecanoate (n-C18:0)  (periplasm)

95. Phospholipase A1 (phosphatidylethanolamine, n-C18:1) (periplasm)
   H2O + Phosphatidylethanolamine (dioctadec-11-enoyl, n-C18:1) → 2-Acyl-sn-glycero-3-phosphoethanolamine (n-C18:1) + H+ + Octadecenoate (n-C18:1)  (periplasm)

96. Phospholipase A1 (phosphatidylglycerol, n-C14:1) (periplasm)
   H2O + Phosphatidylglycerol (ditetradec-7-enoyl, n-C14:1) → 2-Acyl-sn-glycero-3-phosphoglycerol (n-C14:1) + H+ + Tetradecenoate (n-C14:1)  (periplasm)

Subsystem: Glycerophospholipid metabolism